A KEGG organism pathway
Organism: Citrobacter freundii complex sp. CFNIH3 (Prokaryotes > Bacteria > Enterobacteria > Citrobacter)
Projected from a reference pathway through KEGG orthologs, so not all of it need apply to this organism.

Reaction sequence 1 (genes listed for only part of it):
1) trans-Cinnamate => cis-3-(3-Carboxyethenyl)-3,5-cyclohexadiene-1,2-diol. trans-Cinnamate + Oxygen + NADH + H+ <=> cis-3-(3-Carboxyethenyl)-3,5-cyclohexadiene-1,2-diol + NAD+ (R06783, EC 1.14.12.19). Catalysed by 3-phenylpropionate/trans-cinnamate dioxygenase ferredoxin reductase component: C2U38_18480; 3-phenylpropionate/trans-cinnamate dioxygenase subunit alpha: C2U38_18460; 3-phenylpropionate/trans-cinnamate dioxygenase subunit beta: C2U38_18465; 3-phenylpropionate/trans-cinnamate dioxygenase ferredoxin component: C2U38_18470.
2) cis-3-(3-Carboxyethenyl)-3,5-cyclohexadiene-1,2-diol => trans-2,3-Dihydroxycinnamate. cis-3-(3-Carboxyethenyl)-3,5-cyclohexadiene-1,2-diol + NAD+ <=> trans-2,3-Dihydroxycinnamate + NADH + H+ (R06785, EC 1.3.1.87). Catalysed by 2,3-dihydroxy-2,3-dihydrophenylpropionate dehydrogenase: C2U38_18475.
3) From the substrate of step 1: trans-Cinnamate => trans-3-Hydroxycinnamate. Reaction R06781. No gene is listed for this step.
4) trans-3-Hydroxycinnamate => trans-2,3-Dihydroxycinnamate. trans-3-Hydroxycinnamate + Oxygen + NADH + H+ <=> trans-2,3-Dihydroxycinnamate + H2O + NAD+ (R06787, EC 1.14.13.127). Catalysed by 3-(3-hydroxy-phenyl)propionate hydroxylase: mhpA (C2U38_05245).
5) trans-2,3-Dihydroxycinnamate => 2-Hydroxy-6-ketononatrienedioate. trans-2,3-Dihydroxycinnamate + Oxygen <=> 2-Hydroxy-6-ketononatrienedioate (R06788, EC 1.13.11.16). Catalysed by 2,3-dihydroxyphenylpropionate 1,2-dioxygenase: mhpB (C2U38_05250).
6) 2-Hydroxy-6-ketononatrienedioate => 2-Hydroxy-2,4-pentadienoate. 2-Hydroxy-6-ketononatrienedioate + H2O <=> 2-Hydroxy-2,4-pentadienoate + Fumarate (R06789, EC 3.7.1.14). Catalysed by 2-hydroxy-6-oxonona-2,4-dienedioate hydrolase: C2U38_05255.
7) 2-Hydroxy-2,4-pentadienoate => 4-Hydroxy-2-oxopentanoate. 2-Hydroxy-2,4-pentadienoate + H2O <=> 4-Hydroxy-2-oxopentanoate (R02601, EC 4.2.1.80). Catalysed by 2-keto-4-pentenoate hydratase: C2U38_05260.
8) 4-Hydroxy-2-oxopentanoate => Acetaldehyde. Acetaldehyde + Pyruvate <=> 4-Hydroxy-2-oxopentanoate (R00750, EC 4.1.3.39). Catalysed by 4-hydroxy 2-oxovalerate aldolase: dmpG (C2U38_05270).
9) Acetaldehyde => Acetyl-CoA. Acetaldehyde + CoA + NAD+ <=> Acetyl-CoA + NADH + H+ (R00228, EC 1.2.1.10). Catalysed by acetaldehyde dehydrogenase / alcohol dehydrogenase: C2U38_10995; acetaldehyde dehydrogenase: C2U38_05265.

Further reactions:
* 2-Hydroxymuconate <=> gamma-Oxalocrotonate (R03966, EC 5.3.2.6). Catalysed by 4-oxalocrotonate tautomerase: C2U38_11970, C2U38_12930.
* 2-Hydroxy-5-methyl-cis,cis-muconate <=> 2-Oxo-5-methyl-cis-muconate (R05389, EC 5.3.2.6). Catalysed by 4-oxalocrotonate tautomerase: C2U38_11970, C2U38_12930.
* Succinate + 2-Hydroxy-2,4-pentadienoate => 2-Hydroxy-6-oxonona-2,4-diene-1,9-dioate. 2-Hydroxy-2,4-pentadienoate + Succinate <=> 2-Hydroxy-6-oxonona-2,4-diene-1,9-dioate + H2O (R02603, EC 3.7.1.14). Catalysed by 2-hydroxy-6-oxonona-2,4-dienedioate hydrolase: C2U38_05255.
* 2-Carboxy-2,5-dihydro-5-oxofuran-2-acetate => 2-Oxo-2,3-dihydrofuran-5-acetate. 2-Carboxy-2,5-dihydro-5-oxofuran-2-acetate <=> 2-Oxo-2,3-dihydrofuran-5-acetate + CO2 (R03470, EC 4.1.1.44). Catalysed by 4-carboxymuconolactone decarboxylase: C2U38_24765.
* Phenol => 4-Hydroxybenzoate. 4-Hydroxybenzoate <=> Phenol + CO2 (R01238, EC 4.1.1.61). Catalysed by flavin prenyltransferase: C2U38_17055.
* 3-(3-Hydroxyphenyl)propanoic acid => 3-(2,3-Dihydroxyphenyl)propanoate. 3-(3-Hydroxyphenyl)propanoic acid + Oxygen + NADH + H+ <=> 3-(2,3-Dihydroxyphenyl)propanoate + H2O + NAD+ (R06786, EC 1.14.13.127). Catalysed by 3-(3-hydroxy-phenyl)propionate hydroxylase: mhpA.
* 3-(2,3-Dihydroxyphenyl)propanoate => 2-Hydroxy-6-oxonona-2,4-diene-1,9-dioate. 3-(2,3-Dihydroxyphenyl)propanoate + Oxygen <=> 2-Hydroxy-6-oxonona-2,4-diene-1,9-dioate (R04376, EC 1.13.11.16). Catalysed by 2,3-dihydroxyphenylpropionate 1,2-dioxygenase: mhpB.
* Phenylpropanoate => cis-3-(Carboxy-ethyl)-3,5-cyclo-hexadiene-1,2-diol. Phenylpropanoate + Oxygen + NADH + H+ <=> cis-3-(Carboxy-ethyl)-3,5-cyclo-hexadiene-1,2-diol + NAD+ (R06782, EC 1.14.12.19). Catalysed by 3-phenylpropionate/trans-cinnamate dioxygenase ferredoxin reductase component: C2U38_18480; 3-phenylpropionate/trans-cinnamate dioxygenase subunit alpha: C2U38_18460; 3-phenylpropionate/trans-cinnamate dioxygenase subunit beta: C2U38_18465; 3-phenylpropionate/trans-cinnamate dioxygenase ferredoxin component: C2U38_18470.
* cis-3-(Carboxy-ethyl)-3,5-cyclo-hexadiene-1,2-diol => 3-(2,3-Dihydroxyphenyl)propanoate. cis-3-(Carboxy-ethyl)-3,5-cyclo-hexadiene-1,2-diol + NAD+ <=> 3-(2,3-Dihydroxyphenyl)propanoate + NADH + H+ (R06784, EC 1.3.1.87). Catalysed by 2,3-dihydroxy-2,3-dihydrophenylpropionate dehydrogenase: C2U38_18475.
* 1-Hydroxymethylnaphthalene => 1-Naphthaldehyde. 1-Hydroxymethylnaphthalene + NAD+ <=> 1-Naphthaldehyde + NADH + H+ (R06917, EC 1.1.1.1). Catalysed by S-(hydroxymethyl)glutathione dehydrogenase / alcohol dehydrogenase: C2U38_11665; acetaldehyde dehydrogenase / alcohol dehydrogenase: C2U38_10995; alcohol dehydrogenase: fucO (C2U38_25025), C2U38_26665.
* (2-Naphthyl)methanol => 2-Naphthaldehyde. (2-Naphthyl)methanol + NAD+ <=> 2-Naphthaldehyde + NADH + H+ (R06927, EC 1.1.1.1). Catalysed by S-(hydroxymethyl)glutathione dehydrogenase / alcohol dehydrogenase: C2U38_11665; acetaldehyde dehydrogenase / alcohol dehydrogenase: C2U38_10995; alcohol dehydrogenase: fucO, C2U38_26665.

Name of this pathway: Degradation of aromatic compounds - Citrobacter freundii complex sp. CFNIH3
KEGG pathway cfq01220
Class: Pathway map

Microorganisms are known to be capable of degrading diverse chemical substances including man-made chemicals in the environment that are mostly aromatic compounds. This diagram illustrates combination patterns of reaction modules for biodegradation of aromatic compounds, consisting of three main types of ring dihydroxylation modules, followed by meta- or ortho-cleavage modules, together with an optional preprocessing module for converting methyl group to carboxyl group on the aromatic ring.

Modules complete in this genome:
* Trans-cinnamate degradation, trans-cinnamate => acetyl-CoA (M00545)
